GMP synthesis in Arabidopsis thaliana
Subsystem of Arnold2014_WT_cold_Loopless_Rmin (HAHerrmann/FluxSamplingCol0Fum2), a genome-scale metabolic model of Arabidopsis thaliana. It holds 3 reactions and 5 genes.

1. AMP deaminase, EC 3.5.4.6
   H+, proton + H2O, water + Adenosine 5-phosphate -> Inosine 5-phosphate + Ammonia  (cytosol)
   Genes: 2*(FAC1)

2. IMP dehydrogenase, EC 1.1.1.205
   Inosine 5-phosphate + Nicotinamide adenine dinucleotide + H2O, water -> Xanthosine 5-phosphate + Nicotinamide adenine dinucleotide - reduced  (cytosol)
   Genes: AT1G79470 or AT1G16350

3. GMP synthase, EC 6.3.5.2
   H2O, water + Xanthosine 5-phosphate + Glutamine + Adenosine triphosphate -> H+, proton + Glutamate + Guanosine 5-phosphate + Adenosine 5-phosphate + Diphosphate, Pyrophosphate  (cytosol)
   Genes: AT1G63660

Genes: 2*, FAC1, AT1G79470, AT1G16350, AT1G63660